# Metabolic pathways - Quillaja saponaria (soapbark tree) (part 10 of 14)
KEGG pathway qsa01100
Organism: Quillaja saponaria (soapbark tree) (Eukaryotes > Plants > Eudicots > Quillaja family)
Derived from the reference map by orthology, which does not show that the pathway is active here.

## Further reactions
  Xanthine <=> Xanthosine 5'-phosphate. Xanthosine 5'-phosphate + Diphosphate <=> Xanthine + 5-Phospho-alpha-D-ribose 1-diphosphate (R02142, EC 2.4.2.8). Catalysed by hypoxanthine phosphoribosyltransferase: O6P43_004139, O6P43_008046.
  Xanthosine 5'-phosphate <=> Xanthosine. Xanthosine 5'-phosphate + H2O <=> Xanthosine + Orthophosphate (R02719, EC 3.1.3.5). Catalysed by 5'/3'-nucleotidase: O6P43_002741, O6P43_003372, O6P43_018328, O6P43_021574, O6P43_027601.
  1,7-Dimethylxanthine <=> 1,7-Dimethyluric acid. 1,7-Dimethylxanthine + Oxygen + H2O <=> 1,7-Dimethyluric acid + Hydrogen peroxide (R07977, EC 1.17.3.2). Catalysed by xanthine dehydrogenase/oxidase: O6P43_000137, O6P43_000138.
  dGTP <=> dGMP. dGTP + H2O <=> dGMP + Diphosphate (R01855, EC 3.6.1.-). Catalysed by XTP/dITP diphosphohydrolase: O6P43_003055.
  Deoxyguanosine <=> dGMP. dGMP + H2O <=> Deoxyguanosine + Orthophosphate (R01968, EC 3.1.3.5, 3.1.3.89). Catalysed by 5'/3'-nucleotidase: O6P43_002741, O6P43_003372, O6P43_018328, O6P43_021574, O6P43_027601; 5'-deoxynucleotidase: O6P43_002944, O6P43_032822.
  Dihydrofolate <=> Folate. Dihydrofolate + NAD+ <=> Folate + NADH + H+ (R02235, EC 1.5.1.3). Catalysed by dihydrofolate reductase / thymidylate synthase: O6P43_001881, O6P43_011576.
  Folate <=> Tetrahydrofolate. Tetrahydrofolate + 2 NAD+ <=> Folate + 2 NADH + 2 H+ (R00937, EC 1.5.1.3). Catalysed by dihydrofolate reductase / thymidylate synthase: O6P43_001881, O6P43_011576.
  Tetrahydrofolate <=> 10-Formyltetrahydrofolate. 10-Formyltetrahydrofolate + H2O <=> Formate + Tetrahydrofolate (R00944, EC 3.5.1.10). Catalysed by formyltetrahydrofolate deformylase: O6P43_034081.
  Folinic acid <=> 5,10-Methenyltetrahydrofolate. ATP + Folinic acid + H+ <=> ADP + Orthophosphate + 5,10-Methenyltetrahydrofolate (R02301, EC 6.3.3.2). Catalysed by 5-formyltetrahydrofolate cyclo-ligase: O6P43_008081, O6P43_022775, O6P43_030930, O6P43_033089.
  Tetrahydrofolate <=> 10-Formyltetrahydrofolate. L-Methionyl-tRNA + 10-Formyltetrahydrofolate <=> Tetrahydrofolate + N-Formylmethionyl-tRNA (R03940, EC 2.1.2.9). Catalysed by methionyl-tRNA formyltransferase: O6P43_005669.
  Tetrahydrofolate <=> 5,10-Methenyltetrahydrofolate. 5'-Phosphoribosylglycinamide + 5,10-Methenyltetrahydrofolate + H2O <=> 5'-Phosphoribosyl-N-formylglycinamide + Tetrahydrofolate (R04326, EC 2.1.2.2). Catalysed by phosphoribosylglycinamide formyltransferase: O6P43_011987, O6P43_031311.
  Folate <=> Tetrahydrofolate. Tetrahydrofolate + 2 NADP+ <=> Folate + 2 NADPH + 2 H+ (R00940, EC 1.5.1.3). Catalysed by dihydrofolate reductase / thymidylate synthase: O6P43_001881, O6P43_011576.
  Dihydrofolate <=> Folate. Dihydrofolate + NADP+ <=> Folate + NADPH + H+ (R02236, EC 1.5.1.3). Catalysed by dihydrofolate reductase / thymidylate synthase: O6P43_001881, O6P43_011576.
  Methanethiol <=> Hydrogen sulfide. Methanethiol + Oxygen + H2O <=> Hydrogen sulfide + Formaldehyde + Hydrogen peroxide (R01851, EC 1.8.3.4). Catalysed by methanethiol oxidase: O6P43_002593, O6P43_023590.
  Thiosulfate <=> Sulfite. Thiosulfate + Cyanide ion <=> Sulfite + Thiocyanate (R01931, EC 2.8.1.1). Catalysed by thiosulfate/3-mercaptopyruvate sulfurtransferase: O6P43_001217, O6P43_029370.
  Sulfate <=> Adenylyl sulfate. ADP + Sulfate <=> Orthophosphate + Adenylyl sulfate (R00530, EC 2.7.7.5). Catalysed by sulfate adenylyltransferase (ADP) / adenylylsulfatase: O6P43_024337.
  ADP <=> AMP. ADP + H2O <=> AMP + Orthophosphate (R00122, EC 3.6.1.5). Catalysed by apyrase: O6P43_025465, O6P43_033016; apyrase: O6P43_006143, O6P43_009796.
  AMP <=> Adenosine. ATP + Adenosine <=> ADP + AMP (R00185, EC 2.7.1.20). Catalysed by adenosine kinase: O6P43_005024.
  AMP <=> Adenine. AMP + Diphosphate <=> Adenine + 5-Phospho-alpha-D-ribose 1-diphosphate (R00190, EC 2.4.2.7). Catalysed by adenine phosphoribosyltransferase: O6P43_015705, O6P43_015997, O6P43_019002, O6P43_019455, O6P43_024317.
  ATP <=> AMP. ATP + H2O <=> AMP + Diphosphate (R00087, EC 3.6.1.9). Catalysed by ectonucleotide pyrophosphatase/phosphodiesterase family member 1/3: O6P43_003901.
  dATP <=> dADP. dATP + Pyruvate <=> dADP + Phosphoenolpyruvate (R01138, EC 2.7.1.40). Catalysed by pyruvate kinase: O6P43_003300, O6P43_003854, O6P43_004230, O6P43_004950, O6P43_005869, O6P43_006149, O6P43_008129, O6P43_009502, O6P43_009832, O6P43_009892, O6P43_015028, O6P43_021506, O6P43_022047, O6P43_024462, O6P43_026206, O6P43_031155, O6P43_033991.
  dADP <=> dAMP. ATP + dAMP <=> ADP + dADP (R01547, EC 2.7.4.3). Catalysed by adenylate kinase: O6P43_004798, O6P43_006719, O6P43_008823, O6P43_010346, O6P43_017647, O6P43_022571, O6P43_023992, O6P43_027252, O6P43_030745, O6P43_034464; adenylate kinase: O6P43_014617, O6P43_020874.
  dAMP <=> Deoxyadenosine. dAMP + H2O <=> Deoxyadenosine + Orthophosphate (R02088, EC 3.1.3.5, 3.1.3.89). Catalysed by 5'/3'-nucleotidase: O6P43_002741, O6P43_003372, O6P43_018328, O6P43_021574, O6P43_027601; 5'-deoxynucleotidase: O6P43_002944, O6P43_032822.
  Sulfate <=> Adenylyl sulfate. Adenylyl sulfate + H2O <=> AMP + Sulfate (R00531, EC 3.6.2.1). Catalysed by sulfate adenylyltransferase (ADP) / adenylylsulfatase: O6P43_024337.
  Sulfite <=> Sulfate. Sulfite + Oxygen + H2O <=> Sulfate + Hydrogen peroxide (R00533, EC 1.8.3.1). Catalysed by sulfite oxidase: O6P43_004818, O6P43_023863.
  S-Sulfanylglutathione <=> Sulfite. S-Sulfanylglutathione + Oxygen + H2O <=> Glutathione + Sulfite (R08678, EC 1.13.11.18). Catalysed by sulfur dioxygenase: O6P43_021060, O6P43_029271.
  L-Methionine <=> Methanethiol. L-Methionine + H2O <=> Methanethiol + Ammonia + 2-Oxobutanoate (R00654, EC 4.4.1.11). Catalysed by methionine-gamma-lyase: O6P43_024095, O6P43_034385.
  L-Methionine <=> 4-Methylthio-2-oxobutanoic acid. L-Methionine + Indolepyruvate <=> 4-Methylthio-2-oxobutanoic acid + L-Tryptophan (R12055, EC 2.6.1.-). Catalysed by aromatic aminotransferase: O6P43_018085.
  Phytyl diphosphate <=> Geranylgeranyl diphosphate. Geranylgeranyl diphosphate + 3 H+ + 3 NADPH <=> Phytyl diphosphate + 3 NADP+ (R02063, EC 1.3.1.83). Catalysed by geranylgeranyl diphosphate/geranylgeranyl-bacteriochlorophyllide a reductase: O6P43_001962, O6P43_013942, O6P43_020843, O6P43_022855.
  1-(5'-Phosphoribosyl)-5-amino-4-imidazolecarboxamide <=> 5-Amino-4-imidazolecarboxyamide. 1-(5'-Phosphoribosyl)-5-amino-4-imidazolecarboxamide + Diphosphate <=> 5-Amino-4-imidazolecarboxyamide + 5-Phospho-alpha-D-ribose 1-diphosphate (R04378, EC 2.4.2.7). Catalysed by adenine phosphoribosyltransferase: O6P43_015705, O6P43_015997, O6P43_019002, O6P43_019455, O6P43_024317.
  IMP <=> Hypoxanthine. IMP + Diphosphate <=> Hypoxanthine + 5-Phospho-alpha-D-ribose 1-diphosphate (R01132, EC 2.4.2.8). Catalysed by hypoxanthine phosphoribosyltransferase: O6P43_004139, O6P43_008046.
  Dimethylallyl diphosphate <=> tRNA containing 6-isopentenyladenosine. Dimethylallyl diphosphate + tRNA adenine <=> Diphosphate + tRNA containing 6-isopentenyladenosine (R01122, EC 2.5.1.75). Catalysed by tRNA dimethylallyltransferase: O6P43_000433, O6P43_029165.
  Dimethylallyl diphosphate <=> Isopentenyladenosine-5'-triphosphate. Dimethylallyl diphosphate + ATP <=> Isopentenyladenosine-5'-triphosphate + Diphosphate (R08051, EC 2.5.1.112). Catalysed by adenylate dimethylallyltransferase (cytokinin synthase): O6P43_003439, O6P43_007063, O6P43_010653, O6P43_021632, O6P43_021634, O6P43_025717, O6P43_032737.
  Isopentenyladenosine-5'-triphosphate <=> trans-Zeatin riboside triphosphate. Isopentenyladenosine-5'-triphosphate + [Reduced NADPH---hemoprotein reductase] + Oxygen <=> trans-Zeatin riboside triphosphate + [Oxidized NADPH---hemoprotein reductase] + H2O (R08053). Catalysed by cytokinin trans-hydroxylase: O6P43_005608, O6P43_009280.
  3-Methyl-2-oxobutanoic acid <=> [Dihydrolipoyllysine-residue (2-methylpropanoyl)transferase] S-(2-methylpropanoyl)dihydrolipoyllysine. 3-Methyl-2-oxobutanoic acid + Enzyme N6-(lipoyl)lysine <=> [Dihydrolipoyllysine-residue (2-methylpropanoyl)transferase] S-(2-methylpropanoyl)dihydrolipoyllysine + CO2 (R01701, EC 1.2.4.4). Catalysed by 2-oxoisovalerate dehydrogenase E1 component subunit alpha: O6P43_015094, O6P43_019828, O6P43_023382, O6P43_030322; 2-oxoisovalerate dehydrogenase E1 component subunit beta: O6P43_003850, O6P43_022042.
  2-Oxobutanoate <=> 2-(alpha-Hydroxypropyl)thiamine diphosphate. 2-Oxobutanoate + Thiamin diphosphate <=> 2-(alpha-Hydroxypropyl)thiamine diphosphate + CO2 (R10996, EC 1.2.4.4). Catalysed by 2-oxoisovalerate dehydrogenase E1 component subunit alpha: O6P43_015094, O6P43_019828, O6P43_023382, O6P43_030322; 2-oxoisovalerate dehydrogenase E1 component subunit beta: O6P43_003850, O6P43_022042.
  2-(alpha-Hydroxypropyl)thiamine diphosphate <=> Enzyme N6-(S-propyldihydrolipoyl)lysine. 2-(alpha-Hydroxypropyl)thiamine diphosphate + Enzyme N6-(lipoyl)lysine <=> Enzyme N6-(S-propyldihydrolipoyl)lysine + Thiamin diphosphate (R10997, EC 1.2.4.4). Catalysed by 2-oxoisovalerate dehydrogenase E1 component subunit alpha: O6P43_015094, O6P43_019828, O6P43_023382, O6P43_030322; 2-oxoisovalerate dehydrogenase E1 component subunit beta: O6P43_003850, O6P43_022042.
  (S)-3-Methyl-2-oxopentanoic acid <=> [Dihydrolipoyllysine-residue (2-methylpropanoyl)transferase] S-(2-methylbutanoyl)dihydrolipoyllysine. (S)-3-Methyl-2-oxopentanoic acid + Enzyme N6-(lipoyl)lysine <=> [Dihydrolipoyllysine-residue (2-methylpropanoyl)transferase] S-(2-methylbutanoyl)dihydrolipoyllysine + CO2 (R04225, EC 1.2.4.4). Catalysed by 2-oxoisovalerate dehydrogenase E1 component subunit alpha: O6P43_015094, O6P43_019828, O6P43_023382, O6P43_030322; 2-oxoisovalerate dehydrogenase E1 component subunit beta: O6P43_003850, O6P43_022042.
  (S)-2-Methylbutanoyl-CoA <=> [Dihydrolipoyllysine-residue (2-methylpropanoyl)transferase] S-(2-methylbutanoyl)dihydrolipoyllysine. (S)-2-Methylbutanoyl-CoA + Enzyme N6-(dihydrolipoyl)lysine <=> CoA + [Dihydrolipoyllysine-residue (2-methylpropanoyl)transferase] S-(2-methylbutanoyl)dihydrolipoyllysine (R03174, EC 2.3.1.168). Catalysed by 2-oxoisovalerate dehydrogenase E2 component (dihydrolipoyl transacylase): O6P43_021773.
  alpha-D-Glucose <=> D-Fructose (R00878, EC 5.3.1.5). Catalysed by xylose isomerase: O6P43_002893, O6P43_022287.
  D-Fructose <=> D-Fructose 6-phosphate. ATP + D-Fructose <=> ADP + D-Fructose 6-phosphate (R00760, EC 2.7.1.1, 2.7.1.4). Catalysed by hexokinase: O6P43_003961, O6P43_007861, O6P43_018221, O6P43_018678, O6P43_020254, O6P43_027709, O6P43_033962; fructokinase: O6P43_000066, O6P43_000068, O6P43_005463, O6P43_005522, O6P43_008290, O6P43_020596, O6P43_028104.
  D-Fructose 1-phosphate <=> Glycerone phosphate. D-Fructose 1-phosphate <=> Glycerone phosphate + D-Glyceraldehyde (R02568, EC 4.1.2.13). Catalysed by fructose-bisphosphate aldolase, class I: O6P43_000432, O6P43_002040, O6P43_005890, O6P43_009524, O6P43_009525, O6P43_011539, O6P43_013498, O6P43_021351, O6P43_025814, O6P43_032675.
  alpha-D-Glucose <=> beta-D-Glucose (R01602, EC 5.1.3.3). Catalysed by aldose 1-epimerase: O6P43_004507, O6P43_005195, O6P43_008473, O6P43_009063, O6P43_022818.
  beta-D-Glucose <=> beta-D-Glucose 6-phosphate. ATP + beta-D-Glucose <=> ADP + beta-D-Glucose 6-phosphate (R01600, EC 2.7.1.1). Catalysed by hexokinase: O6P43_003961, O6P43_007861, O6P43_018221, O6P43_018678, O6P43_020254, O6P43_027709, O6P43_033962.
  CTP <=> CMP. CTP + H2O <=> CMP + Diphosphate (R00515, EC 3.6.1.9). Catalysed by ectonucleotide pyrophosphatase/phosphodiesterase family member 1/3: O6P43_003901.
  CMP <=> Cytidine. CMP + H2O <=> Cytidine + Orthophosphate (R00511, EC 3.1.3.5, 3.1.3.91). Catalysed by 5'/3'-nucleotidase: O6P43_002741, O6P43_003372, O6P43_018328, O6P43_021574, O6P43_027601; 7-methylguanosine nucleotidase: O6P43_004831.
  Cytidine <=> Uridine. Cytidine + H2O <=> Uridine + Ammonia (R01878, EC 3.5.4.5). Catalysed by cytidine deaminase: O6P43_003903, O6P43_007816.
  Uridine <=> Uracil. Uridine + H2O <=> Uracil + D-Ribose (R01080, EC 3.2.2.3). Catalysed by uridine nucleosidase: O6P43_005922, O6P43_009550, O6P43_025539.
  Malonate <=> Malonyl-CoA. ATP + Malonate + CoA <=> AMP + Diphosphate + Malonyl-CoA (R12300, EC 6.2.1.76, 6.2.1.-). Catalysed by malonyl-CoA/methylmalonyl-CoA synthetase: O6P43_018174.
  Uracil <=> Pseudouridine 5'-phosphate. Uracil + D-Ribose 5-phosphate <=> Pseudouridine 5'-phosphate + H2O (R01055, EC 4.2.1.70). Catalysed by pseudouridylate synthase: O6P43_021436.
  CMP <=> Cytidine. ATP + Cytidine <=> ADP + CMP (R00513, EC 2.7.1.48). Catalysed by uridine kinase: O6P43_002275, O6P43_004805, O6P43_008817, O6P43_008877, O6P43_013499, O6P43_021350, O6P43_022560, O6P43_022966, O6P43_025621, O6P43_032837.
  CMP <=> Cytidine. UTP + Cytidine <=> UDP + CMP (R00516). Catalysed by uridine kinase: O6P43_002275, O6P43_004805, O6P43_008817, O6P43_008877, O6P43_013499, O6P43_021350, O6P43_022560, O6P43_022966, O6P43_025621, O6P43_032837.
  CMP <=> Cytidine. GTP + Cytidine <=> GDP + CMP (R00517, EC 2.7.1.48). Catalysed by uridine kinase: O6P43_002275, O6P43_004805, O6P43_008817, O6P43_008877, O6P43_013499, O6P43_021350, O6P43_022560, O6P43_022966, O6P43_025621, O6P43_032837.
  CMP <=> Cytidine. dATP + Cytidine <=> dADP + CMP (R01548). Catalysed by uridine kinase: O6P43_002275, O6P43_004805, O6P43_008817, O6P43_008877, O6P43_013499, O6P43_021350, O6P43_022560, O6P43_022966, O6P43_025621, O6P43_032837.
  CMP <=> Cytidine. dGTP + Cytidine <=> dGDP + CMP (R02091). Catalysed by uridine kinase: O6P43_002275, O6P43_004805, O6P43_008817, O6P43_008877, O6P43_013499, O6P43_021350, O6P43_022560, O6P43_022966, O6P43_025621, O6P43_032837.
  CMP <=> Cytidine. dCTP + Cytidine <=> dCDP + CMP (R02371). Catalysed by uridine kinase: O6P43_002275, O6P43_004805, O6P43_008817, O6P43_008877, O6P43_013499, O6P43_021350, O6P43_022560, O6P43_022966, O6P43_025621, O6P43_032837.
  CMP <=> Cytidine. dUTP + Cytidine <=> dUDP + CMP (R02372). Catalysed by uridine kinase: O6P43_002275, O6P43_004805, O6P43_008817, O6P43_008877, O6P43_013499, O6P43_021350, O6P43_022560, O6P43_022966, O6P43_025621, O6P43_032837.
  CTP <=> CDP. CTP + H2O <=> CDP + Orthophosphate (R00569, EC 3.6.1.5). Catalysed by apyrase: O6P43_025465, O6P43_033016; apyrase: O6P43_006143, O6P43_009796.
  CDP <=> CMP. ATP + CMP <=> ADP + CDP (R00512, EC 2.7.4.14). Catalysed by UMP-CMP kinase: O6P43_017140, O6P43_029917.
  CDP <=> CMP. CDP + H2O <=> CMP + Orthophosphate (R00514, EC 3.6.1.5). Catalysed by apyrase: O6P43_025465, O6P43_033016; apyrase: O6P43_006143, O6P43_009796.
  dCTP <=> dCMP. dCTP + H2O <=> dCMP + Diphosphate (R01668, EC 3.6.1.12). Catalysed by dCTP diphosphatase: O6P43_001994, O6P43_003190, O6P43_016977, O6P43_021400, O6P43_022882, O6P43_023613.
  UTP <=> UDP. UTP + H2O <=> UDP + Orthophosphate (R00159, EC 3.6.1.5). Catalysed by apyrase: O6P43_025465, O6P43_033016; apyrase: O6P43_006143, O6P43_009796.
  dUDP <=> dUMP. ATP + dUMP <=> ADP + dUDP (R02098, EC 2.7.4.9). Catalysed by dTMP kinase: O6P43_000963, O6P43_029102.
  dUMP <=> dCMP. dCMP + H2O <=> dUMP + Ammonia (R01663, EC 3.5.4.12). Catalysed by dCMP deaminase: O6P43_030722.
  Cadaverine <=> 5-Aminopentanal. Cadaverine + H2O + Oxygen <=> 5-Aminopentanal + Ammonia + Hydrogen peroxide (R06740, EC 1.4.3.21). Catalysed by primary-amine oxidase: O6P43_003375, O6P43_006451, O6P43_021576, O6P43_021577, O6P43_022668, O6P43_024298, O6P43_025250.
  (S)-2,3,4,5-Tetrahydropyridine-2-carboxylate <=> L-Pipecolate. L-Pipecolate + Oxygen <=> (S)-2,3,4,5-Tetrahydropyridine-2-carboxylate + Hydrogen peroxide (R02204, EC 1.5.3.7). Catalysed by sarcosine oxidase / L-pipecolate oxidase: O6P43_015575, O6P43_019339.
  L-Serine <=> D-Serine (R00589, EC 5.1.1.18). Catalysed by serine racemase: O6P43_024195, O6P43_034231.
  L-Serine <=> 5,10-Methylenetetrahydromethanopterin. L-Serine + 5,6,7,8-Tetrahydromethanopterin <=> 5,10-Methylenetetrahydromethanopterin + Glycine + H2O (R09099, EC 2.1.2.1). Catalysed by glycine hydroxymethyltransferase: O6P43_002603, O6P43_012213, O6P43_015248, O6P43_015923, O6P43_019079, O6P43_019537, O6P43_019698, O6P43_023578, O6P43_023579, O6P43_025184, O6P43_031509, O6P43_033297, O6P43_034395.
  Chitin <=> N-Acetyl-D-glucosamine. Chitin + H2O <=> N-Acetyl-D-glucosamine + Chitin (R01206, EC 3.2.1.14). Catalysed by chitinase: O6P43_000036, O6P43_003013, O6P43_004227, O6P43_004228, O6P43_004229, O6P43_008127, O6P43_008128, O6P43_008130, O6P43_008131, O6P43_015746, O6P43_017698, O6P43_019242, O6P43_027291, O6P43_027292, O6P43_027310, O6P43_027311, O6P43_027322, O6P43_027323, O6P43_027324, O6P43_027779, O6P43_028076; basic endochitinase B: O6P43_002167, O6P43_002168, O6P43_002169, O6P43_002172, O6P43_002174, O6P43_002175, O6P43_002176, O6P43_011404, O6P43_024942.
  Chitin <=> Chitobiose. Chitin + H2O <=> Chitobiose + Chitin (R02334, EC 3.2.1.14). Catalysed by chitinase: O6P43_000036, O6P43_003013, O6P43_004227, O6P43_004228, O6P43_004229, O6P43_008127, O6P43_008128, O6P43_008130, O6P43_008131, O6P43_015746, O6P43_017698, O6P43_019242, O6P43_027291, O6P43_027292, O6P43_027310, O6P43_027311, O6P43_027322, O6P43_027323, O6P43_027324, O6P43_027779, O6P43_028076; basic endochitinase B: O6P43_002167, O6P43_002168, O6P43_002169, O6P43_002172, O6P43_002174, O6P43_002175, O6P43_002176, O6P43_011404, O6P43_024942.
  Chitobiose <=> N-Acetyl-D-glucosamine. Chitobiose + H2O <=> 2 N-Acetyl-D-glucosamine (R00022, EC 3.2.1.52). Catalysed by hexosaminidase: O6P43_005718, O6P43_009371, O6P43_029451, O6P43_029453.
  Uroporphyrinogen I <=> Coproporphyrinogen I. Uroporphyrinogen I <=> Coproporphyrinogen I + 4 CO2 (R04972, EC 4.1.1.37). Catalysed by uroporphyrinogen decarboxylase: O6P43_001040, O6P43_014823, O6P43_029184.
  Protoporphyrin <=> Magnesium protoporphyrin. ATP + Protoporphyrin + Magnesium cation + H2O <=> ADP + Orthophosphate + Magnesium protoporphyrin + 2 H+ (R03877, EC 6.6.1.1). Catalysed by magnesium chelatase subunit H: O6P43_006503, O6P43_010138; magnesium chelatase subunit D: O6P43_013922; magnesium chelatase subunit I: O6P43_012736.
  Magnesium protoporphyrin <=> Magnesium protoporphyrin monomethyl ester. S-Adenosyl-L-methionine + Magnesium protoporphyrin <=> S-Adenosyl-L-homocysteine + Magnesium protoporphyrin monomethyl ester (R04237, EC 2.1.1.11). Catalysed by magnesium-protoporphyrin O-methyltransferase: O6P43_030657.
  Links NADPH + Magnesium protoporphyrin monomethyl ester and NADP+ + Divinylprotochlorophyllide. Magnesium protoporphyrin monomethyl ester + 3 NADPH + 3 H+ + 3 Oxygen <=> Divinylprotochlorophyllide + 3 NADP+ + 5 H2O (R10068, EC 1.14.13.81). Catalysed by magnesium-protoporphyrin IX monomethyl ester (oxidative) cyclase: O6P43_006283, O6P43_009985.
  Protochlorophyllide <=> Chlorophyllide. Chlorophyllide + NADP+ <=> Protochlorophyllide + NADPH + H+ (R03845, EC 1.3.1.33). Catalysed by protochlorophyllide reductase: O6P43_000926, O6P43_029074.
  Chlorophyllide <=> Chlorophyll a. Chlorophyll a + H2O <=> Chlorophyllide + Phytol (R05618, EC 3.1.1.14). Catalysed by chlorophyllase: O6P43_010595, O6P43_017738, O6P43_021530.
  Chlorophyllide <=> Chlorophyll a. Chlorophyllide + Phytyl diphosphate <=> Chlorophyll a + Diphosphate (R06284, EC 2.5.1.62). Catalysed by chlorophyll/bacteriochlorophyll a synthase: O6P43_016584.
  Chlorophyllide <=> 7(1)-Hydroxychlorophyllide a. Chlorophyllide + Oxygen + NADPH + H+ <=> 7(1)-Hydroxychlorophyllide a + H2O + NADP+ (R08203, EC 1.14.13.122). Catalysed by chlorophyllide a oxygenase: O6P43_015181, O6P43_019761.
  7(1)-Hydroxychlorophyllide a <=> Chlorophyllide b. 7(1)-Hydroxychlorophyllide a + Oxygen + NADPH + H+ <=> Chlorophyllide b + 2 H2O + NADP+ (R08204, EC 1.14.13.122). Catalysed by chlorophyllide a oxygenase: O6P43_015181, O6P43_019761.
  7(1)-Hydroxychlorophyllide a <=> Chlorophyllide b. 7(1)-Hydroxychlorophyllide a + NAD+ <=> Chlorophyllide b + NADH + H+ (R08914, EC 1.1.1.294). Catalysed by chlorophyll(ide) b reductase: O6P43_004030, O6P43_007924, O6P43_029795.
  7(1)-Hydroxychlorophyllide a <=> Chlorophyllide b. 7(1)-Hydroxychlorophyllide a + NADP+ <=> Chlorophyllide b + NADPH + H+ (R08915, EC 1.1.1.294). Catalysed by chlorophyll(ide) b reductase: O6P43_004030, O6P43_007924, O6P43_029795.
  Divinylprotochlorophyllide <=> Protochlorophyllide. Divinylprotochlorophyllide + NADPH + H+ <=> Protochlorophyllide + NADP+ (R06896, EC 1.3.1.75). Catalysed by divinyl chlorophyllide a 8-vinyl-reductase: O6P43_003511.
  Heme <=> Heme O. Heme + H2O + trans,trans-Farnesyl diphosphate <=> Heme O + Diphosphate (R07411, EC 2.5.1.141). Catalysed by heme o synthase: O6P43_002586, O6P43_023599.
  Heme O <=> Heme A. Heme O + H2O + 2 Acceptor <=> Heme A + 2 Reduced acceptor (R07412, EC 1.17.99.9). Catalysed by heme a synthase: O6P43_013443.
  Heme <=> Biliverdin. Heme + 6 Reduced ferredoxin + 3 Oxygen + 6 H+ <=> Biliverdin + Fe2+ + CO + 6 Oxidized ferredoxin + 3 H2O (R11579, EC 1.14.15.20). Catalysed by heme oxygenase (biliverdin-producing, ferredoxin): O6P43_002373, O6P43_023097.
  L-Proline <=> Hydroxyproline. L-Proline + 2-Oxoglutarate + Oxygen <=> Hydroxyproline + Succinate + CO2 (R01252, EC 1.14.11.2). Catalysed by prolyl 4-hydroxylase: O6P43_003487, O6P43_004542, O6P43_008195, O6P43_009037, O6P43_011797, O6P43_015347, O6P43_018726, O6P43_023656, O6P43_024911, O6P43_031107, O6P43_033566, O6P43_033888.
  Hydroxyproline <=> L-1-Pyrroline-3-hydroxy-5-carboxylate. Hydroxyproline + NAD+ <=> L-1-Pyrroline-3-hydroxy-5-carboxylate + NADH + H+ (R03291, EC 1.5.1.2). Catalysed by pyrroline-5-carboxylate reductase: O6P43_006412, O6P43_010084.
  Hydroxyproline <=> L-1-Pyrroline-3-hydroxy-5-carboxylate. Hydroxyproline + NADP+ <=> L-1-Pyrroline-3-hydroxy-5-carboxylate + NADPH + H+ (R03293, EC 1.5.1.2). Catalysed by pyrroline-5-carboxylate reductase: O6P43_006412, O6P43_010084.
  alpha-D-Ribose 1-phosphate <=> D-Ribose 5-phosphate (R01057, EC 5.4.2.2). Catalysed by phosphoglucomutase: O6P43_008291, O6P43_025881, O6P43_032529, O6P43_032534.
  UMP <=> UTP. UTP + H2O <=> UMP + Diphosphate (R00662, EC 3.6.1.9). Catalysed by ectonucleotide pyrophosphatase/phosphodiesterase family member 1/3: O6P43_003901.
  UMP <=> Uridine. UMP + H2O <=> Uridine + Orthophosphate (R00963, EC 3.1.3.5). Catalysed by 5'/3'-nucleotidase: O6P43_002741, O6P43_003372, O6P43_018328, O6P43_021574, O6P43_027601.
  UMP <=> Uracil. UMP + Diphosphate <=> Uracil + 5-Phospho-alpha-D-ribose 1-diphosphate (R00966, EC 2.4.2.9). Catalysed by uracil phosphoribosyltransferase: O6P43_016721.
  UMP <=> Uridine. UTP + Uridine <=> UDP + UMP (R00967). Catalysed by uridine kinase: O6P43_002275, O6P43_004805, O6P43_008817, O6P43_008877, O6P43_013499, O6P43_021350, O6P43_022560, O6P43_022966, O6P43_025621, O6P43_032837.
  UMP <=> Uridine. GTP + Uridine <=> GDP + UMP (R00968, EC 2.7.1.48). Catalysed by uridine kinase: O6P43_002275, O6P43_004805, O6P43_008817, O6P43_008877, O6P43_013499, O6P43_021350, O6P43_022560, O6P43_022966, O6P43_025621, O6P43_032837.
  UMP <=> Uridine. ITP + Uridine <=> IDP + UMP (R00970). Catalysed by uridine kinase: O6P43_002275, O6P43_004805, O6P43_008817, O6P43_008877, O6P43_013499, O6P43_021350, O6P43_022560, O6P43_022966, O6P43_025621, O6P43_032837.
  UMP <=> Uridine. dGTP + Uridine <=> dGDP + UMP (R01880). Catalysed by uridine kinase: O6P43_002275, O6P43_004805, O6P43_008817, O6P43_008877, O6P43_013499, O6P43_021350, O6P43_022560, O6P43_022966, O6P43_025621, O6P43_032837.
  UMP <=> Uridine. dTTP + Uridine <=> dTDP + UMP (R02097). Catalysed by uridine kinase: O6P43_002275, O6P43_004805, O6P43_008817, O6P43_008877, O6P43_013499, O6P43_021350, O6P43_022560, O6P43_022966, O6P43_025621, O6P43_032837.
  UMP <=> Uridine. dCTP + Uridine <=> dCDP + UMP (R02327). Catalysed by uridine kinase: O6P43_002275, O6P43_004805, O6P43_008817, O6P43_008877, O6P43_013499, O6P43_021350, O6P43_022560, O6P43_022966, O6P43_025621, O6P43_032837.
  UMP <=> Uridine. dUTP + Uridine <=> dUDP + UMP (R02332). Catalysed by uridine kinase: O6P43_002275, O6P43_004805, O6P43_008817, O6P43_008877, O6P43_013499, O6P43_021350, O6P43_022560, O6P43_022966, O6P43_025621, O6P43_032837.
  Riboflavin <=> FMN. FMN + H2O <=> Riboflavin + Orthophosphate (R00548, EC 3.1.3.102, 3.1.3.2). Catalysed by tartrate-resistant acid phosphatase type 5: O6P43_005236, O6P43_005237, O6P43_008450, O6P43_008452, O6P43_026054, O6P43_032415, O6P43_032435; FMN hydrolase / 5-amino-6-(5-phospho-D-ribitylamino)uracil phosphatase: O6P43_007743; riboflavin kinase / FMN hydrolase: O6P43_012566, O6P43_028909, O6P43_031772.
  FAD <=> FMN. FAD + H2O <=> AMP + FMN (R00160, EC 3.6.1.18, 3.6.1.9). Catalysed by ectonucleotide pyrophosphatase/phosphodiesterase family member 1/3: O6P43_003901; ADP-ribose/FAD diphosphatase: O6P43_005832.
  Thiamin diphosphate <=> Thiamin monophosphate. Thiamin diphosphate + H2O <=> Thiamin monophosphate + Orthophosphate (R00615, EC 3.6.1.15, 3.6.1.-). Catalysed by nucleoside-triphosphatase: O6P43_033514; ribosome biogenesis GTPase / thiamine phosphate phosphatase: O6P43_023870.
  Thiamin diphosphate <=> Thiamin triphosphate. Thiamin diphosphate + ADP <=> Thiamin triphosphate + AMP (R11319, EC 2.7.4.3). Catalysed by adenylate kinase: O6P43_004798, O6P43_006719, O6P43_008823, O6P43_010346, O6P43_017647, O6P43_022571, O6P43_023992, O6P43_027252, O6P43_030745, O6P43_034464.
  1-Phosphatidyl-D-myo-inositol <=> Inositol 1-phosphate. 1-Phosphatidyl-D-myo-inositol + H2O <=> Inositol 1-phosphate + 1,2-Diacyl-sn-glycerol (R03332, EC 3.1.4.11, 3.1.4.3). Catalysed by phospholipase C: O6P43_014712, O6P43_020328, O6P43_020978, O6P43_023562, O6P43_030713; phosphatidylinositol phospholipase C, delta: O6P43_013858, O6P43_013861, O6P43_014047, O6P43_014048, O6P43_020198, O6P43_020200, O6P43_020348, O6P43_020350.
  Inositol 1-phosphate <=> myo-Inositol. Inositol 1-phosphate + H2O <=> myo-Inositol + Orthophosphate (R01185, EC 3.1.3.25). Catalysed by myo-inositol-1(or 4)-monophosphatase: O6P43_013274; inositol-phosphate phosphatase / L-galactose 1-phosphate phosphatase: O6P43_012012, O6P43_031329; inositol-phosphate phosphatase / L-galactose 1-phosphate phosphatase / histidinol-phosphatase: O6P43_001872, O6P43_011566.
  myo-Inositol + CDP-diacylglycerol <=> 1-Phosphatidyl-D-myo-inositol. CDP-diacylglycerol + myo-Inositol <=> CMP + 1-Phosphatidyl-D-myo-inositol (R01802, EC 2.7.8.11). Catalysed by CDP-diacylglycerol--inositol 3-phosphatidyltransferase: O6P43_002129, O6P43_011448.
  1-Phosphatidyl-D-myo-inositol <=> 1-Phosphatidyl-1D-myo-inositol 3-phosphate. ATP + 1-Phosphatidyl-D-myo-inositol <=> ADP + 1-Phosphatidyl-1D-myo-inositol 3-phosphate (R03362, EC 2.7.1.137). Catalysed by phosphatidylinositol 3-kinase: O6P43_033174.
  1-Phosphatidyl-D-myo-inositol <=> 1-Phosphatidyl-1D-myo-inositol 3-phosphate. 1-Phosphatidyl-1D-myo-inositol 3-phosphate + H2O <=> 1-Phosphatidyl-D-myo-inositol + Orthophosphate (R03363, EC 3.1.3.67). Catalysed by phosphatidylinositol-3,4,5-trisphosphate 3-phosphatase and dual-specificity protein phosphatase PTEN: O6P43_004433, O6P43_011754, O6P43_031059, O6P43_033855.
  1-Phosphatidyl-D-myo-inositol <=> 1-Phosphatidyl-1D-myo-inositol 4-phosphate. 1-Phosphatidyl-1D-myo-inositol 4-phosphate + H2O <=> 1-Phosphatidyl-D-myo-inositol + Orthophosphate (R11680, EC 3.1.3.-). Catalysed by phosphatidylinositol 4-phosphatase: O6P43_016590, O6P43_024951, O6P43_033524.
  1-Phosphatidyl-1D-myo-inositol 4-phosphate <=> 1-Phosphatidyl-D-myo-inositol 4,5-bisphosphate. 1-Phosphatidyl-D-myo-inositol 4,5-bisphosphate + H2O <=> 1-Phosphatidyl-1D-myo-inositol 4-phosphate + Orthophosphate (R04404, EC 3.1.3.36). Catalysed by inositol polyphosphate 5-phosphatase INPP5B/F: O6P43_008444.
  (GlcN)1 (Ino(acyl)-P)1 (Man)4 (EtN)1 (P)1 <=> (GlcN)1 (Ino(acyl)-P)1 (Man)4 (EtN)2 (P)2. Phosphatidylethanolamine + G00140 <=> 1,2-Diacyl-sn-glycerol + G00141 (R05923, EC 2.7.-.-). Catalysed by GPI ethanolamine phosphate transferase 2/3 subunit F: O6P43_027962; GPI ethanolamine phosphate transferase 3 subunit O: O6P43_003766.
  (GlcN)1 (Ino(acyl)-P)1 (Man)4 (EtN)2 (P)2 <=> (GlcN)1 (Ino(acyl)-P)1 (Man)4 (EtN)3 (P)3. Phosphatidylethanolamine + G00141 <=> 1,2-Diacyl-sn-glycerol + G00151 (R05924, EC 2.7.-.-). Catalysed by GPI ethanolamine phosphate transferase 2/3 subunit F: O6P43_027962; ethanolamine phosphate transferase 2 subunit G: O6P43_025219.
  Menaquinone <=> Menaquinol. Menaquinone + H+ + NADH <=> Menaquinol + NAD+ (R02964, EC 1.6.5.2). Catalysed by NAD(P)H dehydrogenase (quinone): O6P43_000894, O6P43_011624, O6P43_012527, O6P43_014016, O6P43_024729, O6P43_028988, O6P43_031747, O6P43_033743.
  2-Polyprenyl-6-methoxyphenol <=> 2-Polyprenyl-6-methoxy-1,4-benzoquinone. 2-Polyprenyl-6-methoxyphenol + Oxygen <=> 2-Polyprenyl-6-methoxy-1,4-benzoquinone + H2O (R08773, EC 1.14.13.-). Catalysed by 4-hydroxy-3-polyprenylbenzoate 5-hydroxylase / 2-methoxy-6-polyprenylphenol 4-hydroxylase: O6P43_003046.
  2-Polyprenyl-6-methoxy-1,4-benzoquinone <=> 2-Polyprenyl-3-methyl-6-methoxy-1,4-benzoquinone. 2-Polyprenyl-6-methoxy-1,4-benzoquinone + S-Adenosyl-L-methionine <=> 2-Polyprenyl-3-methyl-6-methoxy-1,4-benzoquinone + S-Adenosyl-L-homocysteine (R08774). Catalysed by 2-methoxy-6-polyprenyl-1,4-benzoquinol methylase: O6P43_023569.
  L-Homocysteine <=> L-Methionine. S-Methyl-L-methionine + L-Homocysteine <=> 2 L-Methionine (R11063, EC 2.1.1.10). Catalysed by homocysteine S-methyltransferase: O6P43_007000, O6P43_021541, O6P43_032753.
  UDP-N-acetylmuramoyl-L-alanyl-D-glutamyl-6-carboxy-L-lysyl-D-alanyl-D-alanine <=> Undecaprenyl-diphospho-N-acetylmuramoyl-L-alanyl-D-glutamyl-meso-2,6-diaminopimeloyl-D-alanyl-D-alanine. UDP-N-acetylmuramoyl-L-alanyl-D-glutamyl-6-carboxy-L-lysyl-D-alanyl-D-alanine + di-trans,poly-cis-Undecaprenyl phosphate <=> UMP + Undecaprenyl-diphospho-N-acetylmuramoyl-L-alanyl-D-glutamyl-meso-2,6-diaminopimeloyl-D-alanyl-D-alanine (R05630, EC 2.7.8.13). Catalysed by phospho-N-acetylmuramoyl-pentapeptide-transferase: O6P43_012959.
  Undecaprenyl-diphospho-N-acetylmuramoyl-L-alanyl-D-glutamyl-meso-2,6-diaminopimeloyl-D-alanyl-D-alanine <=> Undecaprenyl-diphospho-N-acetylmuramoyl-(N-acetylglucosamine)-L-alanyl-D-glutamyl-meso-2,6-diaminopimeloyl-D-alanyl-D-alanine. Undecaprenyl-diphospho-N-acetylmuramoyl-L-alanyl-D-glutamyl-meso-2,6-diaminopimeloyl-D-alanyl-D-alanine + UDP-N-acetyl-alpha-D-glucosamine <=> Undecaprenyl-diphospho-N-acetylmuramoyl-(N-acetylglucosamine)-L-alanyl-D-glutamyl-meso-2,6-diaminopimeloyl-D-alanyl-D-alanine + UDP (R05032, EC 2.4.1.227). Catalysed by UDP-N-acetylglucosamine--N-acetylmuramyl-(pentapeptide) pyrophosphoryl-undecaprenol N-acetylglucosamine transferase: O6P43_008538.
  UDP-glucose <=> D-Glucose 1-phosphate. UDP-glucose + H2O <=> UMP + D-Glucose 1-phosphate (R00287, EC 3.6.1.9). Catalysed by ectonucleotide pyrophosphatase/phosphodiesterase family member 1/3: O6P43_003901.
  Sucrose <=> D-Glucose + D-Fructose. Sucrose + H2O <=> D-Fructose + D-Glucose (R00801, EC 3.2.1.20, 3.2.1.26). Catalysed by alpha-glucosidase: O6P43_001388; beta-fructofuranosidase: O6P43_001659, O6P43_009595, O6P43_018314, O6P43_024313, O6P43_029898, O6P43_034117.
